One subsystem of Path2Models BMID000000140589, a genome-scale metabolic model of Slackia heliotrinireducens (strain ATCC 29202 / DSM 20476 / NCTC 11029 / RHS 1): 1 reaction and 2 genes.
The model assigns no subsystems; reactions are grouped by the KEGG pathway of their KEGG reaction, so a group may be only a fragment of its pathway. Arrows are two-way because the pipeline did not curate directions.

1. sedoheptulose-7-phosphate:D-glyceraldehyde-3-phosphate glycolaldehydetransferase, EC 2.2.1.-, 2.2.1.1
   sedoheptulose 7-phosphate(2-) + 1-deoxy-1-imino-D-erythrose 4-phosphate <-> 3-amino-3-deoxy-D-fructose 6-phosphate + D-ribose 5-phosphate  (intracellular)
   Genes: Shel_09030 or Shel_09040

Subsystem: Biosynthesis of ansamycins